# Biosynthesis of siderophore group nonribosomal peptides - Burkholderia sp. FERM BP-3421
KEGG pathway burf01053
Organism: Burkholderia sp. FERM BP-3421 (Prokaryotes > Bacteria > Betaproteobacteria > Burkholderia)
The steps and any description are KEGG's general ones. This genome's genes are matched to them by orthology.
Only part of this genome's gene assignments is listed here.
Class: Metabolism > Metabolism of terpenoids and polyketides

[Reactions]
* Isochorismate => (2S,3S)-2,3-Dihydro-2,3-dihydroxybenzoate. Isochorismate + H2O <=> (2S,3S)-2,3-Dihydro-2,3-dihydroxybenzoate + Pyruvate (R03037, EC 3.3.2.1). Catalysed by bifunctional isochorismate lyase / aryl carrier protein: Bsp3421_004451.
* 2,3-Dihydroxybenzoate => Enterochelin. 6 ATP + 3 2,3-Dihydroxybenzoate + 3 L-Serine <=> Enterochelin + 6 AMP + 6 Diphosphate (R07644, EC 6.3.2.14). Catalysed by bifunctional isochorismate lyase / aryl carrier protein: Bsp3421_004451.
